Gut microbiome atlas model msp_0360: Phenylpropanoid biosynthesis
Organism: [Clostridium] asparagiforme == lavalense (metagenomic species pangenome msp_0360)
3 reactions.
The model file names no subsystems; reactions are grouped by the subsystem or pathway that their identifiers have in BiGG, VMH, KEGG or MetaCyc, so a group may be only a fragment of its pathway.

reaction | equation | compartment | EC | gene rule | PMID
rxn02118: phenylacrylic acid decarboxylase | H+ + 4-Coumarate -> CO2 + 4-Vinylphenol | cytosol | 4.1.1.- | - | -
rxn02415 | H+ + Caffeate -> CO2 + 3,4-Dihydroxystyrene | cytosol | 4.1.1.- | - | -
rxn03402: beta-D-Glucosyl-2-coumarinate glucohydrolase | H2O + beta-D-Glucosyl-2-coumarinate -> D-Glucose + 2-Coumarinate | cytosol | 3.2.1.21 | - | -